SRR9275485.asm1 (Gibbons-Lab/2021_microbiome_course_data): Amino acids and related molecules
Organism: an organism or community that the file does not name
11 reactions and 10 genes.
The model file names no subsystems; reactions are grouped by the subsystem or pathway that their identifiers have in BiGG, VMH, KEGG or MetaCyc, so a group may be only a fragment of its pathway.

reaction | equation | compartment | EC | gene rule | PMID
Dihydroxy acid dehydratase  2 3 dihydroxy 3 methylpentanoate | (R)-2,3-Dihydroxy-3-methylpentanoate -> R 2 Oxo 3 methylpentanoate + H2O | cytosol | - | k141_150_93 | -
Isoleucine dehydrogenase | H2O + L-Isoleucine + Nicotinamide adenine dinucleotide <-> R 2 Oxo 3 methylpentanoate + H+ + Nicotinamide adenine dinucleotide - reduced + Ammonium | cytosol | 1.4.1.20, 1.4.1.9 | - | -
Imidazole glycerol 3 phosphate synthase | L-Glutamine + 5-[(5-phospho-1-deoxyribulos-1-ylamino)methylideneamino]-1-(5-phosphoribosyl)imidazole-4-carboxamide -> 5-Amino-1-(5-Phospho-D-ribosyl)imidazole-4-carboxamide + D-erythro-1-(Imidazol-4-yl)glycerol 3-phosphate + L-Glutamate + H+ | cytosol | 2.4.2.-, 4.1.3.- | k141_100_10 or (k141_100_10 and k141_100_8) | -
Imidazoleglycerol phosphate dehydratase | D-erythro-1-(Imidazol-4-yl)glycerol 3-phosphate -> H2O + 3-(Imidazol-4-yl)-2-oxopropyl phosphate | cytosol | 4.2.1.19 | k141_89_24 | -
Histidinol phosphate transaminase | L-Glutamate + 3-(Imidazol-4-yl)-2-oxopropyl phosphate <-> 2-Oxoglutarate + L-Histidinol phosphate | cytosol | 2.6.1.9 | k141_89_23 | -
Ornithine transaminase | 2-Oxoglutarate + L Ornithine -> L-Glutamate 5-semialdehyde + L-Glutamate | cytosol | 2.6.1.13 | k141_103_19 | -
Ornithine transacetylase | N2-Acetyl-L-ornithine + L-Glutamate <-> N-Acetyl-L-glutamate + L Ornithine | cytosol | 2.3.1.35 | - | -
Imidazolonepropionase | 4-Imidazolone-5-propanoate + H2O -> N-Formimidoyl-L-glutamate | cytosol | 3.5.2.7 | k141_28_94 | -
Phosphoribosyl AMP cyclohydrolase | H2O + 1-(5-Phosphoribosyl)-AMP -> 1-(5-Phosphoribosyl)-5-[(5-phosphoribosylamino)methylideneamino]imidazole-4-carboxamide | cytosol | 3.5.4.19 | k141_100_11 | -
Tryptophanase  L cysteine | L-Cysteine + H2O -> Hydrogen sulfide + Ammonium + Pyruvate | cytosol | 4.4.1.1, 4.4.1.28, 4.4.1.8 | k141_170_95 | -
2 keto 4 methylthiobutyrate transamination | 2-keto-4-methylthiobutyrate + L-Aspartate -> L-Methionine + Oxaloacetate | cytosol | - | k141_43_30 | -

Genes: k141_150_93, k141_89_23, k141_100_10, k141_100_8, k141_89_24, k141_28_94, k141_103_19, k141_100_11, k141_170_95, k141_43_30